Fructose and mannose metabolism in Synechocystis sp. PCC 6803
Subsystem of data_sd07 (SysBioInra/RBApy), a genome-scale metabolic model of Synechocystis sp. PCC 6803. It holds 8 reactions and 12 genes.

1. D-Fructose 1-phosphate D-glyceraldehyde-3-phosphate-lyase, EC 4.1.2.13
   D-Fructose 1-phosphate <-> D-Glyceraldehyde + Dihydroxyacetone phosphate  (cytosplasm)
   Genes: sll0018

2. D-fructokinase // D-fructose(D-mannose)kinase // fructokinase // fructokinase (phosphorylating), EC 2.7.1.1
   ATP + D-Fructose -> ADP + H+ + D-Fructose 6-phosphate  (cytosplasm)
   Genes: slr1448

3. mannose-6-phosphate isomerase, EC 5.4.2.8
   D-Mannose 6-phosphate <-> D-Fructose 6-phosphate  (cytosplasm)
   Genes: Slr0493

4. mannose-1-phosphate guanylyltransferase, EC 2.7.7.13
   H+ + GTP + D-Mannose 1-phosphate -> Diphosphate + GDP-D-mannose  (cytosplasm)
   Genes: (sll1496) or (sll1558)

5. GDP-D-mannose dehydratase, EC 4.2.1.47
   GDP-D-mannose -> H2O + GDP-4-dehydro-6-deoxy-D-mannose  (cytosplasm)
   Genes: sll1212 or slr1072

6. GDP-L-fucose synthase, EC 1.1.1.271
   H+ + NADPH + GDP-4-dehydro-6-deoxy-D-mannose -> NADP+ + GDP-L-fucose  (cytosplasm)
   Genes: sll1213

7. mannose-1-phosphate guanylyltransferase(GDP), EC 2.7.7.22
   H+ + GDP + D-Mannose 1-phosphate -> Phosphate + GDP-D-mannose  (cytosplasm)
   Genes: sll1370 or slr0493 or slr2074

8. phosphomannomutase, EC 5.4.2.8
   D-Mannose 1-phosphate <-> D-Mannose 6-phosphate  (cytosplasm)
   Genes: sll1496 or slr1334